AGORA2 Clostridium perfringens NCTC 8239: genome-scale metabolic model of Clostridium perfringens NCTC 8239 (version 2.01)
AGORA2 reconstructs the metabolism of human-associated microbes: drafts from KBase/ModelSEED refined with the DEMETER pipeline (Heinken et al. 2023, PMID 36658342).

The model has 2445 reactions, 2221 metabolites and 973 genes. Metabolites by compartment: cytosol 1734, extracellular space 487.

Subsystems (reactions, genes):
- Exchange/demand reaction: 500, 120
- Transport, extracellular: 485, 114
- Glycerophospholipid metabolism: 184, 64
- Drug metabolism: 176, 5
- Fatty acid synthesis: 104, 9
- Nucleotide interconversion: 62, 53
- Xenobiotics metabolism: 46, 32
- Glycolysis/gluconeogenesis: 36, 61
- Cell wall biosynthesis: 34, 35
- Starch and sucrose metabolism: 32, 30
- Pyruvate metabolism: 28, 44
- Folate metabolism: 27, 32
- Vitamin B12 metabolism: 27, 17
- Pyrimidine synthesis: 23, 35
- Fatty acid oxidation: 22, 12
- Methionine and cysteine metabolism: 22, 23
- Arginine and proline metabolism: 21, 32
- Pentose and glucuronate interconversions: 21, 25
- Fructose and mannose metabolism: 19, 29
- Flavonoid, isoflavonoid, and polyphenol metabolism: 19, 12
- Ubiquinone and other terpenoid-quinone biosynthesis: 18, 2
- Peptide metabolism: 18, 9
- NAD metabolism: 18, 26
- Pentose phosphate pathway: 18, 33
- Pyrimidine catabolism: 17, 20
- Aminosugar metabolism: 17, 31
- Purine catabolism: 16, 24
- Terpenoid backbone biosynthesis: 16, 18
- Citric acid cycle: 15, 3
- Glycine, serine, alanine, and threonine metabolism: 15, 21
- Phenylalanine metabolism: 15, 19
- Reactions with no subsystem: 15, 15
- Propanoate metabolism: 12, 21
- Tryptophan metabolism: 12, 9
- Plant polysaccharide degradation: 12, 13
- Lysine metabolism: 12, 15
- Miscellaneous: 12, 22
- Vitamin B2 metabolism: 12, 14
- Purine synthesis: 11, 14
- Thiamine metabolism: 11, 19
- CoA synthesis: 10, 13
- Bile acid metabolism: 10, 4
- Inositol phosphate metabolism: 9, 14
- Butanoate metabolism: 9, 9
- Valine, leucine, and isoleucine metabolism: 9, 5
- Alanine and aspartate metabolism: 9, 18
- Galactose metabolism: 9, 18
- Beta-alanine metabolism: 8, 14
- Histidine metabolism: 8, 14
- Glutamate metabolism: 8, 19
- Sulfur metabolism: 7, 15
- Urea cycle: 7, 13
- Glutathione metabolism: 7, 16
- Heme synthesis: 7, 5
- Glyoxylate and dicarboxylate metabolism: 7, 8
- Tyrosine metabolism: 6, 20
- Sphingolipid metabolism: 6, 14
- Vitamin B6 metabolism: 6, 4
- Caffeine metabolism: 5, 3
- N-glycan degradation: 5, 9
- O-glycan degradation: 5, 2
- Zeatin biosynthesis: 4, 5
- Nucleotide salvage pathway: 4, 7
- Ascorbate and aldarate metabolism: 4, 6
- Phenylpropanoid biosynthesis: 4, 2
- Nucleotide sugar metabolism: 4, 12
- Cholesterol metabolism: 4, 5
- Geraniol degradation: 4, 7
- Vitamin A metabolism: 4, 9
- Aminobenzoate degradation: 3, 8
- Biotin metabolism: 3, 5
- Steroid metabolism: 3, 4
- Benzoate degradation: 3, 3
- Tetrahydrobiopterin metabolism: 3, 2
- Others: 3, 5
- Methane metabolism: 3, 2
- Xylene degradation: 3, 3
- Fatty acid biosynthesis: 3, 1
- Bile acid synthesis: 3, 6
- Selenoamino acid metabolism: 3, 4
- Chlorocyclohexane and chlorobenzene degradation: 2, 1
- Cyanoamino acid metabolism: 2, 6
- Toluene degradation: 2, 2
- Tropane, piperidine and pyridine alkaloid biosynthesis: 2, 2
- Atrazine degradation: 2, 6
- Vitamin C metabolism: 2, 2
- Nitrogen metabolism: 2, 3
- Squalene and cholesterol synthesis: 2, 4
- tRNA Charging: 2, 3
- Biosynthesis of siderophore group nonribosomal peptides: 2, 3
- Lipopolysaccharide biosynthesis: 2, 3
- Taurine and hypotaurine metabolism: 2, 4
- Histone phosphorylation: 2, 6
- Limonene and pinene degradation: 2, 2
- Chloroalkane and chloroalkene degradation: 2, 3
- Indole alkaloid biosynthesis: 1, 1
- C5-branched dibasic acid metabolism: 1, 1
- Nicotine degradation: 1, 1
- Heparan sulfate degradation: 1, 3
- Glycosphingolipid metabolism: 1, 7
- Arachidonic acid metabolism: 1, 2
- Naphthalene degradation: 1, 2
- Oxalate metabolism: 1, 1
- Oxidative phosphorylation: 1, 2
- Isoquinoline alkaloid biosynthesis: 1, 2
- Carbon fixation in photosynthetic organisms: 1, 6
- ROS detoxification: 1, 1
- Unassigned: 1, 3